phosphatidylglycerol synthesis, chloroplast in an organism or community that the file does not name
Subsystem of Model Exported from COBRA Toolbox (emilpaulitz/PCM), a genome-scale metabolic model of an organism or community that the file does not name. It holds 7 reactions and 7 genes.

reaction | equation | compartment | EC | gene rule | PMID
FAD4_EXP_1: palmitoyl-glycerolipid 3-E-desaturase | O2, oxygen [chloroplast] + 2 H+, proton [chloroplast] + 2 Reduced ferredoxin [chloroplast] + [GP0401] PG(18:1(9Z)/16:0), prokaryotic [chloroplastMembrane] => 2 H2O, water [chloroplast] + 2 Oxidized ferredoxin [chloroplast] + [GP0401] PG(18:1(9Z)/16:1(3E)), prokaryotic [chloroplastMembrane] | several | 1.14.19.43 | ATBla_1_1G54940 | -
PGPP_h: phosphatidylglycerol-phosphate phosphatase | H2O, water [chloroplast] + [GP0501] PGP(18:1(9Z)/16:0), prokaryotic [chloroplastMembrane] => Orthophosphate [chloroplast] + [GP0401] PG(18:1(9Z)/16:0), prokaryotic [chloroplastMembrane] | several | 3.1.3.27 | ATBla_1_3G54140 | -
FAD4_EXP_2: palmitoyl-glycerolipid 3-E-desaturase | O2, oxygen [chloroplast] + 2 H+, proton [chloroplast] + 2 Reduced ferredoxin [chloroplast] + [GP0401] PG(18:1(9Z)/16:0), prokaryotic [chloroplastMembrane] => 2 H2O, water [chloroplast] + 2 Oxidized ferredoxin [chloroplast] + [GP0401] PG(18:1(9Z)/16:1(3E)), prokaryotic [chloroplastMembrane] | several | 1.14.19.43 | ATBla_1_2G22720 | -
FAD6_h14: omega-6 fatty acid desaturase, chloroplastic | O2, oxygen [chloroplast] + 2 H+, proton [chloroplast] + 2 Reduced ferredoxin [chloroplast] + [GP0401] PG(18:1(9Z)/16:1(3E)), prokaryotic [chloroplastMembrane] => 2 H2O, water [chloroplast] + 2 Oxidized ferredoxin [chloroplast] + [GP0401] PG(18:2(9Z,12Z)/16:1(3E)), prokaryotic [chloroplastMembrane] | several | 1.14.19.23 | ATBla_1_4G37880 | -
FAD7_8_h17_EXP_1: sn-2 acyl-lipid omega-3 desaturase, chloroplastic | O2, oxygen [chloroplast] + 2 H+, proton [chloroplast] + 2 Reduced ferredoxin [chloroplast] + [GP0401] PG(18:2(9Z,12Z)/16:1(3E)), prokaryotic [chloroplastMembrane] => 2 H2O, water [chloroplast] + 2 Oxidized ferredoxin [chloroplast] + [GP0401] PG(18:3(9Z,12Z,15Z)/16:1(3E)), prokaryotic [chloroplastMembrane] | several | 1.14.19.35 | ATBla_1_3G19980 | -
FAD7_8_h17_EXP_2: sn-2 acyl-lipid omega-3 desaturase, chloroplastic | O2, oxygen [chloroplast] + 2 H+, proton [chloroplast] + 2 Reduced ferredoxin [chloroplast] + [GP0401] PG(18:2(9Z,12Z)/16:1(3E)), prokaryotic [chloroplastMembrane] => 2 H2O, water [chloroplast] + 2 Oxidized ferredoxin [chloroplast] + [GP0401] PG(18:3(9Z,12Z,15Z)/16:1(3E)), prokaryotic [chloroplastMembrane] | several | 1.14.19.35 | ATBla_1_5G14400 | -
FAD4_EXP_3: palmitoyl-glycerolipid 3-E-desaturase | O2, oxygen [chloroplast] + 2 H+, proton [chloroplast] + 2 Reduced ferredoxin [chloroplast] + [GP0401] PG(18:1(9Z)/16:0), prokaryotic [chloroplastMembrane] => 2 H2O, water [chloroplast] + 2 Oxidized ferredoxin [chloroplast] + [GP0401] PG(18:1(9Z)/16:1(3E)), prokaryotic [chloroplastMembrane] | several | 1.14.19.43 | ATBla_1_4G33920 | -

Genes: ATBla_1_1G54940, ATBla_1_2G22720, ATBla_1_4G33920, ATBla_1_4G37880, ATBla_1_3G19980, ATBla_1_5G14400, ATBla_1_3G54140